Butanoate metabolism in Clostridium sp. (strain SY8519)
Subsystem of Path2Models BMID000000141899, a genome-scale metabolic model of Clostridium sp. (strain SY8519). It holds 22 reactions and 41 genes.
The model assigns no subsystems; reactions are grouped by the KEGG pathway of their KEGG reaction, so a group may be only a fragment of its pathway. Arrows are two-way because the pipeline did not curate directions.

- CoA + acetoacetyl-CoA(4-) ⇌ 2 acetyl-CoA(4-) in the intracellular. Acetyl-CoA:acetyl-CoA C-acetyltransferase (EC 2.3.1.16, 2.3.1.9), encoded by CXIVA_00940 or CXIVA_10600 or CXIVA_14350 or CXIVA_14550 or CXIVA_16790.
- H(+) + CO(2) + reduced ferredoxin + acetyl-CoA(4-) ⇌ CoA + oxidized ferredoxin + pyruvate in the intracellular. pyruvate:ferredoxin 2-oxidoreductase (CoA-acetylating) (EC 1.2.7.-, 1.2.7.1), encoded by CXIVA_20440 or CXIVA_20450 or CXIVA_20460 or CXIVA_20470 or CXIVA_21000 or CXIVA_04690 or CXIVA_14340 or MetaCyc_GHDR_1162_MONOMER or MetaCyc_GHDR_2095_MONOMER or MetaCyc_GHDR_2096_MONOMER or MetaCyc_GHDR_2097_MONOMER or MetaCyc_GHDR_2098_MONOMER.
- H(+) + 2 pyruvate ⇌ CO(2) + 2-acetyllactate in the intracellular. pyruvate:pyruvate acetaldehydetransferase (decarboxylating) (EC 2.2.1.6, 4.1.3.18), encoded by CXIVA_16510 or CXIVA_21870 or CXIVA_24100 or MetaCyc_GHDR_1696_MONOMER.
- H(+) + trans-glutaconyl-CoA ⇌ CO(2) + crotonoyl-CoA(4-) in the intracellular. Glutaconyl-1-CoA carboxy-lyase (EC 1.3.8.6, 4.1.1.70), no gene assigned.
- H(+) + crotonoyl-CoA(4-) + FADH2 ⇌ H(+) + butanoyl-CoA + FAD in the intracellular. Butanoyl-CoA:oxygen 2-oxidoreductase (EC 1.3.3.6, 1.3.8.1, 1.3.8.7, 1.3.99.-, 1.3.99.2, 1.3.99.3), encoded by CXIVA_02340.
- H(+) + NADH(2-) + crotonoyl-CoA(4-) ⇌ butanoyl-CoA + NAD(+) in the intracellular. Butanoyl-CoA:(acceptor) 2,3-oxidoreductase (EC 1.3.1.44, 1.3.8.1, 1.3.99.2), encoded by CXIVA_02340.
- acetyl-CoA(4-) + butyrate ⇌ butanoyl-CoA + acetate in the intracellular. Butanoyl-CoA:acetate CoA-transferase (EC 2.8.3.8), encoded by CXIVA_07020 or CXIVA_08280 or CXIVA_08290 or MetaCyc_GHDR_852_MONOMER.
- diphosphate(3-) + AMP + butanoyl-CoA ⇌ CoA + ATP + butyrate in the intracellular. Butanoate:CoA ligase (AMP-forming) (EC 6.2.1.2, 6.2.1.30), encoded by CXIVA_07020 or CXIVA_08280 or CXIVA_08290.
- ATP + butyrate ⇌ butanoyl phosphate(2-) + ADP in the intracellular. ATP:butanoate 1-phosphotransferase (EC 2.7.2.7), encoded by CXIVA_00830 or MetaCyc_GHDR_1681_MONOMER.
- CoA + butanoyl phosphate(2-) ⇌ butanoyl-CoA + phosphate in the intracellular. butanoyl-CoA:phosphate butanoyltransferase (EC 2.3.1.19), no gene assigned.
- H(+) + butanoyl-CoA + NADPH ⇌ butanal + CoA + NADP(+) in the intracellular. butanal:NADP+ oxidoreductase (CoA-acylating) (EC 1.2.1.10, 1.2.1.57), encoded by MetaCyc_GHDR_631_MONOMER.
- H(+) + butanal + NADPH ⇌ butan-1-ol + NADP(+) in the intracellular. R03545 (EC 1.1.1.-), no gene assigned.
- H(+) + NADH(2-) + butanal ⇌ butan-1-ol + NAD(+) in the intracellular. R03544 (EC 1.1.1.-), no gene assigned.
- H(+) + NADH(2-) + acetoacetyl-CoA(4-) ⇌ (S)-3-hydroxybutanoyl-CoA(4-) + NAD(+) in the intracellular. (S)-3-Hydroxybutanoyl-CoA:NAD+ oxidoreductase (EC 1.1.1.157, 1.1.1.211, 1.1.1.35), encoded by CXIVA_02430 or CXIVA_09410 or CXIVA_14540 or CXIVA_16800.
- H(+) + acetoacetyl-CoA(4-) + NADPH ⇌ (S)-3-hydroxybutanoyl-CoA(4-) + NADP(+) in the intracellular. (S)-3-Hydroxybutanoyl-CoA:NADP+ oxidoreductase (EC 1.1.1.157, 1.1.1.35), encoded by CXIVA_02430 or CXIVA_09410 or CXIVA_14540 or CXIVA_16800.
- H2O + crotonoyl-CoA(4-) ⇌ (S)-3-hydroxybutanoyl-CoA(4-) in the intracellular. (S)-3-Hydroxybutanoyl-CoA hydro-lyase (EC 4.2.1.-, 4.2.1.116, 4.2.1.17, 4.2.1.55), encoded by CXIVA_05400 or MetaCyc_GHDR_1104_MONOMER.
- H2O + crotonoyl-CoA(4-) ⇌ (R)-3-hydroxybutanoyl-CoA(4-) in the intracellular. (3R)-3-Hydroxybutanoyl-CoA hydro-lyase (EC 1.1.1.36, 4.2.1.55), encoded by CXIVA_05400 or MetaCyc_GHDR_562_MONOMER.
- crotonoyl-CoA(4-) ⇌ vinylacetyl-CoA(4-) in the intracellular. Vinylacetyl-CoA delta3-delta2-isomerase (EC 5.3.3.3), encoded by CXIVA_14640.
- H2O + vinylacetyl-CoA(4-) ⇌ 4-hydroxybutyryl-CoA(4-) in the intracellular. 4-hydroxybutanoyl-CoA hydro-lyase (EC 4.2.1.120), encoded by CXIVA_14640.
- CoA + pyruvate ⇌ acetyl-CoA(4-) + formate in the intracellular. Acetyl-CoA:formate C-acetyltransferase (EC 1.97.1.4, 2.3.1.54), encoded by CXIVA_04690 or CXIVA_14340 or CXIVA_20440 or CXIVA_20450 or CXIVA_20460 or CXIVA_20470 or MetaCyc_GHDR_1476_MONOMER.
- succinate(2-) + Ubiquinone ⇌ Ubiquinol + fumarate(2-) in the intracellular. Succinate:ubiquinone oxidoreductase (EC 1.3.5.1), encoded by CXIVA_11190 or CXIVA_14170.
- 4 H(+) + H2O + trans-glutaconyl-CoA ⇌ 3 H(+) + 2-Hydroxyglutaryl-CoA in the intracellular. R03937 (EC 4.2.1.-), encoded by MetaCyc_GHDR_879_MONOMER.